213810.4 (emmamglass/ProbioticsAndWomensHealth): Sulfur metabolism
Organism: Ruminococcus champanellensis 18P13 = JCM 17042
5 reactions and 8 genes.
The model file names no subsystems; reactions are grouped by the subsystem or pathway that their identifiers have in BiGG, VMH, KEGG or MetaCyc, so a group may be only a fragment of its pathway.
Gene identifiers with a prefix, such as rch:RUM_04390, appear to be sequence matches in KEGG and can belong to other species.

1. 3'-Phospho-5'-Adenylyl Sulfate 3'-Phosphohydrolase, EC 3.1.3.7
   H2O + 3-phosphoadenylylsulfate => Phosphate + APS  (cytosol)
   Genes: rch:RUM_04390 or tbz:BK011_10425 or capr:EQM14_15915

2. Phosphoadenylyl-Sulfate Reductase (Thioredoxin), EC 1.8.4.8
   3-phosphoadenylylsulfate + trdrd <=> Adenosine 3-5-bisphosphate + H+ + Sulfite + trdox  (cytosol)
   Genes: rch:RUM_06850 or erb:A4V01_12920 or mfs:MFS40622_0438

3. thiosulfate:cyanide sulfurtranserase, EC 2.8.1.1
   HCN + H2S2O3 <=> Thiocyanate + H+ + Sulfite  (cytosol)
   Genes: ipo:Ilyop_2771

4. alkanesulfonate, reduced-FMN:oxygen oxidoreductase, EC 1.14.14.5
   Alkanesulfonate + O2 + FMNH2 <=> H2O + FMN + Sulfite + RCHO  (cytosol)
   Genes: pam:PANA_1376

5. L-Homocysteine Hydrogen-Sulfide-Lyase (Deaminating; 2-Oxobutanoate-Forming), EC 4.4.1.2
   H2O + Homocysteine => NH3 + H+ + 2-Oxobutyrate + H2S  (cytosol)